Path2Models BMID000000140388: Propanoate metabolism
Organism: Bacillus amyloliquefaciens XH7
22 reactions and 24 genes.
The model assigns no subsystems; reactions are grouped by the KEGG pathway of their KEGG reaction, so a group may be only a fragment of its pathway. Arrows are two-way because the pipeline did not curate directions.

reaction | equation | compartment | EC | gene rule | PMID
Methylmalonyl-CoA epimerase | (R)-methylmalonyl-CoA(5-) <-> (S)-methylmalonyl-CoA(5-) | intracellular | 5.1.99.1 | BAXH7_02504 | -
Propanoyl-CoA:carbon-dioxide ligase (ADP-forming) | H(+) + (S)-methylmalonyl-CoA(5-) + ADP + phosphate <-> ATP + bicarbonate + propionyl-CoA(4-) | intracellular | 6.4.1.3 | BAXH7_02503 | -
Acetyl-CoA:carbon-dioxide ligase (ADP-forming) | H(+) + malonyl-CoA(5-) + ADP + phosphate <-> acetyl-CoA(4-) + ATP + bicarbonate | intracellular | 6.4.1.2 | BAXH7_01598 or BAXH7_01599 or BAXH7_02553 or BAXH7_02554 or BAXH7_02936 or BAXH7_02937 | -
Acetyl-CoA:acetyl-CoA C-acetyltransferase | CoA + acetoacetyl-CoA(4-) <-> 2 acetyl-CoA(4-) | intracellular | 2.3.1.16, 2.3.1.9 | BAXH7_01016 or BAXH7_02526 | -
3-Oxopropanoate:NAD+ oxidoreductase (decarboxylating, CoA-acetylating) | CoA + 3-oxopropanoate + NAD(+) <-> NADH(2-) + CO(2) + acetyl-CoA(4-) | intracellular | 1.2.1.-, 1.2.1.18, 1.2.1.27 | BAXH7_04109 | -
3-Oxopropanoate:NADP+ oxidoreductase (decarboxylating, CoA-acetylating) | CO(2) + acetyl-CoA(4-) + NADPH <-> CoA + 3-oxopropanoate + NADP(+) | intracellular | 1.2.1.-, 1.2.1.18 | BAXH7_04109 | -
beta-alanine:2-oxoglutarate aminotransferase | 3-oxopropanoate + L-glutamate <-> beta-alanine zwitterion + 2-oxoglutarate | intracellular | 2.6.1.19, 2.6.1.55 | BAXH7_00162 or BAXH7_00376 | -
L-Alanine:3-oxopropanoate aminotransferase | 3-oxopropanoate + L-alanine zwitterion <-> beta-alanine zwitterion + pyruvate | intracellular | 2.6.1.18 | BAXH7_00162 or BAXH7_00376 | -
(2S,3R)-3-hydroxybutane-1,2,3-tricarboxylate pyruvate-lyase (succinate-forming) | pyruvate + succinate(2-) <-> (2S,3R)-3-hydroxybutane-1,2,3-tricarboxylate | intracellular | 4.1.3.30 | BAXH7_02521 | -
3-oxopropanoate:NADP+ oxidoreductase (CoA-malonylating) | H(+) + malonyl-CoA(5-) + NADPH <-> CoA + 3-oxopropanoate + NADP(+) | intracellular | 1.2.1.-, 1.2.1.18, 1.2.1.75 | BAXH7_04109 | -
Acetoacetyl-CoA:acetate CoA-transferase | acetoacetate + acetyl-CoA(4-) <-> acetoacetyl-CoA(4-) + acetate | intracellular | 2.8.3.8 | BAXH7_01473 | -
(S)-Methylmalonate semialdehyde:NAD+ oxidoreductase (CoA-propanoylating) | CoA + NAD(+) + (S)-methylmalonate semialdehyde <-> NADH(2-) + CO(2) + propionyl-CoA(4-) | intracellular | 1.2.1.27 | BAXH7_04109 | -
3-Oxopropanoate:NAD+ oxidoreductase (decarboxylating, CoA-acetylating) | H(+) + NADH(2-) + (R)-methylmalonyl-CoA(5-) <-> CoA + NAD(+) + (S)-methylmalonate semialdehyde | intracellular | 1.2.1.18 | BAXH7_04109 | -
2-Hydroxybutyrate:NAD+ oxidoreductase | H(+) + NADH(2-) + 2-oxobutanoate <-> 2-hydroxybutyrate + NAD(+) | intracellular | 1.1.1.27 | BAXH7_00291 | -
propanoyl-CoA:phosphate propanoyltransferase | CoA + propanoyl phosphate <-> propionyl-CoA(4-) + phosphate | intracellular | 2.3.1.8, 2.3.1.n10 | BAXH7_03902 | -
Propionyladenylate:CoA propionyltransferase | H(+) + AMP + propionyl-CoA(4-) <-> CoA + propanoyl-AMP(1-) | intracellular | 6.2.1.1, 6.2.1.17 | BAXH7_02962 or BAXH7_02990 | -
ATP:propanoate adenylyltransferase | H(+) + ATP + propionate <-> diphosphate(3-) + propanoyl-AMP(1-) | intracellular | 2.8.3.1, 6.2.1.1, 6.2.1.17 | BAXH7_02962 or BAXH7_02990 | -
glycerone-phosphate phosphate-lyase (methylglyoxal-forming) | methylglyoxal + phosphate <-> glycerone phosphate | intracellular | 4.2.3.3 | BAXH7_01198 | -
2-Hydroxybutane-1,2,3-tricarboxylate hydro-lyase | (2R,3S)-2-methylcitrate <-> (Z)-but-2-ene-1,2,3-tricarboxylate + H2O | intracellular | 4.2.1.79 | BAXH7_02522 | -
ATP:propanoate phosphotransferase | ATP + propionate <-> propanoyl phosphate + ADP | intracellular | 2.7.2.1, 2.7.2.15 | BAXH7_02953 | -
Succinate:CoA ligase (ADP-forming) | ADP + phosphate + succinyl-CoA(5-) <-> CoA + succinate(2-) + ATP | intracellular | 6.2.1.4, 6.2.1.5 | BAXH7_01852 or BAXH7_01853 | -
Succinate:CoA ligase (GDP-forming) | H(+) + CoA + succinate(2-) + GTP <-> GDP(2-) + phosphate + succinyl-CoA(5-) | intracellular | 6.2.1.4 | BAXH7_01852 or BAXH7_01853 | -

Genes: BAXH7_01852, BAXH7_01853, BAXH7_01016, BAXH7_02526, BAXH7_02504, BAXH7_02503, BAXH7_04109, BAXH7_00162, BAXH7_00376, BAXH7_01198, BAXH7_01598, BAXH7_01599, BAXH7_02553, BAXH7_02554, BAXH7_02936, BAXH7_02937, BAXH7_03902, BAXH7_02522, BAXH7_02962, BAXH7_02990, BAXH7_02953, BAXH7_02521, BAXH7_01473, BAXH7_00291